Benzoate degradation in Arthrobacter sp. 'calajunan'
Subsystem of KBase model GCF_001281115.1, a genome-scale metabolic model of Arthrobacter sp. 'calajunan'. It holds 4 reactions and 8 genes.
The model file names no subsystems; reactions are grouped by the subsystem or pathway that their identifiers have in BiGG, VMH, KEGG or MetaCyc, so a group may be only a fragment of its pathway.

1. (S)-3-Hydroxybutanoyl-CoA:NADP+ oxidoreductase, EC 1.1.1.157
   NADP + (S)-3-Hydroxybutyryl-CoA ⇌ NADPH + H+ + Acetoacetyl-CoA  (cytosol)
   Genes: AFL94_RS02825 and AFL94_RS12585 and AFL94_RS09355

2. Protocatechuate:oxygen 3,4-oxidoreductase (decyclizing), EC 1.13.11.3
   O2 + Protocatechuate → 2 H+ + 3-Carboxy-cis,cis-muconate  (cytosol)
   Genes: AFL94_RS01960 or AFL94_RS01965

3. 2-Carboxy-2,5-dihydro-5-oxofuran-2-acetate lyase (decyclizing), EC 5.5.1.2
   4-Carboxymuconolactone ⇌ H+ + 3-Carboxy-cis,cis-muconate  (cytosol)
   Genes: AFL94_RS01955

4. 4-Carboxymuconolactone carboxy-lyase, EC 4.1.1.44
   H+ + 4-Carboxymuconolactone → CO2 + 3-oxoadipate-enol-lactone  (cytosol)
   Genes: AFL94_RS01950 and AFL94_RS01945